One subsystem of iMR539_curated (GabYvonDurocher/etcGEMs), a genome-scale metabolic model of an organism or community that the file does not name: 10 reactions and 11 genes.

1. S-Adenosyl-L-methionine:uroporphyrin-III C-methyltransferase, EC 4.99.1.4
   2 H+ + Siroheme ⇌ Sirohydrochlorin + Fe2+  (cytosol)
   Genes: MMP0089

2. S-Adenosyl-L-methionine:uroporphyrin-III C-methyltransferase, EC 1.3.1.76, 2.1.1.107
   NAD + Precorrin 2 ⇌ H+ + NADH + Sirohydrochlorin  (cytosol)
   Genes: MMP0966 or MMP0089

3. 5-Aminolevulinate hydro-lyase(adding 5-aminolevulinate and, EC 4.2.1.24
   2 5-Aminolevulinate → H+ + 2 H2O + Porphobilinogen  (cytosol)
   Genes: MMP1258

4. Porphobilinogen ammonia-lyase (polymerizing), EC 2.5.1.61, 4.3.1.8
   H2O + 4 Porphobilinogen → 4 NH3 + Hydroxymethylbilane  (cytosol)
   Genes: MMP0872

5. Hydroxymethylbilane hydro-lyase(cyclizing), EC 4.2.1.75
   Hydroxymethylbilane ⇌ H2O + UroporphyrinogenIII  (cytosol)
   Genes: MMP0394

6. Uroporphyrinogen-III carboxy-lyase, EC 4.1.1.37
   4 H+ + UroporphyrinogenIII → 4 CO2 + CoproporphyrinogenIII  (cytosol)
   Genes: MMP0830 and MMP1150

7. (S)-4-Amino-5-oxopentanoate 4,5-aminomutase, EC 5.4.3.8
   5-Aminolevulinate ⇌ L-Glutamate1-semialdehyde  (cytosol)
   Genes: MMP0224

8. L-glutamate-semialdehyde: NADP+, EC 1.2.1.70
   H+ + NADPH + L-Glutamyl-tRNA-Glu ⇌ NADP + L-Glutamate1-semialdehyde + tRNA-Glu  (cytosol)
   Genes: MMP0088

9. L-Glutamate:tRNA(Glu) ligase (AMP-forming), EC 6.1.1.17, 6.1.1.24
   H+ + ATP + L-Glutamate + tRNA-Glu → PPi + AMP + L-Glutamyl-tRNA-Glu  (cytosol)
   Genes: MMP1011

10. Adenosylcobalamin 5'-phosphate synthase, EC 2.7.8.26
   Adenosylcobinamide-GDP + alpha-Ribazole → GMP + Calomide  (cytosol)
   Genes: MMP0938

Subsystem: Heme and Siroheme Biosynthesis